One subsystem of iEde2091 (ssbio/E_dermatitidis_model), a genome-scale metabolic model of an organism or community that the file does not name: 17 reactions.
The model file names no subsystems; reactions are grouped by the subsystem or pathway that their identifiers have in BiGG, VMH, KEGG or MetaCyc, so a group may be only a fragment of its pathway.

1. rxn07314
   H+ + NADPH + delta8,14 -Sterol ⇌ NADP + 4alpha-Methylfecosterol  (cytosol)

2. rxn07315
   4alpha-Methylfecosterol ⇌ 24-Methylene lophenol  (cytosol)

3. rxn07317
   2 H+ + O2 + 2 Ferrocytochrome b5 + delta7-Avenasterol ⇌ 2 H2O + 2 Ferricytochrome b5 + 5-Dehydroavenasterol  (cytosol)

4. rxn07322
   2 H+ + O2 + 2 Ferrocytochrome b5 + Episterol ⇌ 2 H2O + 2 Ferricytochrome b5 + 5-Dehydroepisterol  (cytosol)

5. rxn07336
   2 H+ + O2 + 2 Ferrocytochrome b5 + Episterol ⇌ 2 H2O + 2 Ferricytochrome b5 + 5,7,24(28)-Ergostatrienol  (cytosol)

6. 5alpha-cholest-7-en-3beta-ol, NADPH:oxygen 5-oxidoreductase
   2 H+ + O2 + 2 Ferrocytochrome b5 + Lathosterol ⇌ 2 H2O + 2 Ferricytochrome b5 + Provitamin D3  (cytosol)

7. delta8,24-Cholestadien-3beta-ol delta7-delta8-isomerase
   Zymosterol ⇌ 5alpha-Cholesta-7,24-dien-3beta-ol  (cytosol)

8. lanosterol D24-reductase
   H+ + NADPH + 5alpha-Cholesta-7,24-dien-3beta-ol → NADP + Lathosterol  (cytosol)

9. 5alpha-Cholest-7-en-3beta-ol delta7-delta8-isomerase
   Lathosterol ⇌ Zymostenol  (cytosol)

10. rxn07312
   S-Adenosyl-L-methionine + Cycloartenol ⇌ S-Adenosyl-homocysteine + 24-Methylenecycloartanol  (cytosol)

11. S-Adenosyl-L-methionine:zymosterol C-methyltransferase
   S-Adenosyl-L-methionine + Zymosterol ⇌ S-Adenosyl-homocysteine + Fecosterol  (cytosol)

12. (S)-2,3-Epoxysqualene mutase (cyclizing, lanosterol-forming)
   Squalene 2,3-oxide ⇌ Lanosterol  (cytosol)

13. 4,4-dimethyl-5a-cholesta-8,24-dien-3b-ol:NADP+ D14-oxidoreductase
   NADP + 14-Demethyllanosterol ⇌ H+ + NADPH + 4,4-Dimethyl-5alpha-cholesta-8,14,24-trien-3beta-ol  (cytosol)

14. lanosterol delta24-reductase
   H+ + NADPH + Lanosterol ⇌ NADP + 24,25-Dihydrolanosterol  (mitochondrial intermembrane space)

15. rxn11682
   H+ + NADPH + 7-Dehydrodesmosterol ⇌ NADP + Provitamin D3  (mitochondrial intermembrane space)

16. rxn03007
   H+ + NADPH + Zymosterol ⇌ NADP + Zymostenol  (mitochondrial intermembrane space)

17. rxn11681
   H+ + NADPH + 14-Demethyllanosterol ⇌ NADP + 4,4-Dimethyl-5alpha-cholesta-8-en-3beta-ol  (mitochondrial intermembrane space)

Subsystem: Steroid biosynthesis